One subsystem of Lactobacillus paralimentarius strain KACC 16343 (Tjmoutinho/Lactobacillus), a genome-scale metabolic model of Companilactobacillus paralimentarius: 6 reactions and 5 genes.
The model file names no subsystems; reactions are grouped by the subsystem or pathway that their identifiers have in BiGG, VMH, KEGG or MetaCyc, so a group may be only a fragment of its pathway.

reaction | equation | compartment | EC | gene rule | PMID
ATP:thiamine diphosphotransferase | ATP + Thiamin <-> AMP + TPP + H+ | cytosol | 2.7.6.2 | 83526_._4_._peg_._2514 | -
ATP:thiamin-phosphate phosphotransferase | ATP + H+ + Thiamine phosphate <-> ADP + TPP | cytosol | 2.7.4.16 | 83526_._4_._peg_._234 | -
Thiamin hydrolase | H2O + Thiamin -> H+ + Toxopyrimidine + 4-Methyl-5--2-hydroxyethyl-thiazole | cytosol | 3.5.99.2 | 83526_._4_._peg_._1623 | -
ATP:4-amino-5-hydroxymethyl-2-methylpyrimidine 5-phosphotransferase | ATP + Toxopyrimidine <-> ADP + H+ + 4-Amino-5-phosphomethyl-2-methylpyrimidine | cytosol | 2.7.1.49 | 83526_._4_._peg_._1598 | -
ATP:4-amino-2-methyl-5-phosphomethylpyrimidine phosphotransferase | ATP + H+ + 4-Amino-5-phosphomethyl-2-methylpyrimidine <-> ADP + 4-Amino-2-methyl-5-diphosphomethylpyrimidine | cytosol | 2.7.4.7 | 83526_._4_._peg_._1598 | -
1-Deoxy-D-xylulose-5-phosphate pyruvate-lyase (carboxylating) | Pyruvate + H+ + Glyceraldehyde3-phosphate -> CO2 + 1-deoxy-D-xylulose5-phosphate | cytosol | 2.2.1.7 | 83526_._4_._peg_._1624 | -

Genes: 83526_._4_._peg_._1598, 83526_._4_._peg_._2514, 83526_._4_._peg_._1623, 83526_._4_._peg_._1624, 83526_._4_._peg_._234

Subsystem: Thiamine metabolism